Lysine metabolism in an organism or community that the file does not name
Subsystem of SRR9222407.asm1 (Gibbons-Lab/2021_microbiome_course_data), a genome-scale metabolic model of an organism or community that the file does not name. It holds 5 reactions and 3 genes.
The model file names no subsystems; reactions are grouped by the subsystem or pathway that their identifiers have in BiGG, VMH, KEGG or MetaCyc, so a group may be only a fragment of its pathway.

- 5-Aminopentanoate + 2-Oxoglutarate <=> L-Glutamate + 5-Oxopentanoate in the cytosol. 5-aminopentanoate:2-oxoglutarate aminotransferase (EC 2.6.1.48), encoded by k141_192_23.
- H2O + Nicotinamide adenine dinucleotide + 5-Oxopentanoate <=> Glutarate + 2 H+ + Nicotinamide adenine dinucleotide - reduced in the cytosol. Glutarate-semialdehyde:NAD+ oxidoreductase (EC 1.2.1.20), no gene assigned.
- ATP + Coenzyme A + Glutarate => ADP + Glutaryl-CoA mitochondria + Phosphate in the cytosol. Glutaryl-CoA synthetase (EC 6.2.1.6), encoded by k141_1896_2.
- S-Glutaryldihydrolipoamide + Coenzyme A <=> Dihydrolipoamide + Glutaryl-CoA mitochondria in the cytosol. Glutaryl CoAdihydrolipoamide S succinyltransferase (EC 2.3.1.61), encoded by k141_2272_23.
- 2 Oxoadipate + H+ + Lipoamide => S-Glutaryldihydrolipoamide + CO2 in the cytosol. 2 Oxoadipatelipoamde 2 oxidoreductase decarboxylating and acceptor succinylating (EC 1.2.4.2), encoded by k141_2272_23.

Genes: k141_192_23, k141_1896_2, k141_2272_23